One subsystem of CAG-269_sp944387495 (ParkinsonLab/Chicken_microbiome), a genome-scale metabolic model of an organism or community that the file does not name: 4 reactions and 1 gene.

reaction | equation | compartment | EC | gene rule | PMID
1,2-Ethanediol:NAD+ oxidoreductase | NAD + 1,2-Ethanediol ⇌ H+ + NADH + Glycolaldehyde | cytosol | 1.1.1.77 | k141_96_3746_1176 | -
Propane-1,2-diol:NAD+ oxidoreductase | NAD + 1,2-Propanediol ⇌ H+ + NADH + L-Lactaldehyde | cytosol | 1.1.1.77 | k141_96_3746_1176 | -
(S)-Propane-1,2-diol:NAD+ oxidoreductase | NAD + (2S)-propane-1,2-diol ⇌ H+ + NADH + L-Lactaldehyde | cytosol | 1.1.1.77 | k141_96_3746_1176 | -
(R)-Propane-1,2-diol:NAD+ oxidoreductase | NAD + (R)-1,2-Propanediol ⇌ H+ + NADH + D-Lactaldehyde | cytosol | 1.1.1.77 | k141_96_3746_1176 | -

Subsystem: FUCDEGRA-NP